SRR9275541.asm1 (Gibbons-Lab/2021_microbiome_course_data): Glycine and Serine Metabolism
Organism: an organism or community that the file does not name
13 reactions and 17 genes.
The model file names no subsystems; reactions are grouped by the subsystem or pathway that their identifiers have in BiGG, VMH, KEGG or MetaCyc, so a group may be only a fragment of its pathway.

- (S)-2-Hydroxyglutarate + NAD+ ⇌ 2-Oxoglutarate + H+ + NADH in the cytosol. (S)-alpha-hydroxyglutarate dehydrogenase (EC 1.1.1.272, 1.1.1.399), encoded by k141_158_65.
- NADP+ + D-Serine ⇌ 2-Aminomalonate semialdehyde + H+ + NADPH in the cytosol. D-serine dehydrogenase, encoded by k141_126_18.
- NADP+ + L-Serine ⇌ 2-Aminomalonate semialdehyde + H+ + NADPH in the cytosol. L-serine dehydrogenase (EC 1.1.1.276), encoded by k141_126_18.
- ATP + (R)-Glycerate → D-Glycerate 2-phosphate + ADP + H+ in the cytosol. Glycerate kinase (EC 2.7.1.165, 2.7.1.31), encoded by k141_118_18.
- L-Aspartate 4-semialdehyde + H+ + NADH → L-Homoserine + NAD+ in the cytosol. Homoserine dehydrogenase  NADH   irreversible (EC 1.1.1.3), encoded by k141_163_37.
- 3-Phospho-D-glycerate + NAD+ → 3-Phosphohydroxypyruvate + H+ + NADH in the cytosol. Phosphoglycerate dehydrogenase (EC 1.1.1.95), encoded by k141_126_5 or k141_158_65 or k141_159_116 or k141_41_14.
- 3-Phosphohydroxypyruvate + L-Glutamate → 2-Oxoglutarate + O-Phospho-L-serine in the cytosol. Phosphoserine transaminase (EC 2.6.1.52), encoded by k141_41_13 or k141_52_53.
- H2O + O-Phospho-L-serine → Phosphate + L-Serine in the cytosol. Phosphoserine phosphatase (L-serine) (EC 3.1.3.3), encoded by k141_185_21.
- L-Serine + 5,6,7,8-Tetrahydrofolate ⇌ Glycine + H2O + 5,10-Methylenetetrahydrofolate in the cytosol. Glycine hydroxymethyltransferase, reversible (EC 2.1.2.1), encoded by k141_41_113.
- Acetyl-CoA + Glycine ⇌ L-2-Amino-3-oxobutanoate + CoA in the cytosol. Glycine C-acetyltransferase (EC 2.3.1.29, 2.3.1.37), encoded by k141_159_190.
- L-Serine → Ammonium + Pyruvate in the cytosol. L-serine deaminase (EC 4.3.1.15, 4.3.1.17, 4.3.1.19), encoded by k141_158_48 or k141_67_149.
- D-Serine → Ammonium + Pyruvate in the cytosol. D-serine deaminase (EC 4.3.1.18), encoded by k141_67_149.
- NAD+ + L-Threonine → L-2-Amino-3-oxobutanoate + H+ + NADH in the cytosol. L-threonine dehydrogenase (EC 1.1.1.103), encoded by k141_159_189 or k141_171_12 or k141_50_69.